E3R11 (sirno/niche_expansion_data): Glycolysis / Gluconeogenesis
Organism: an organism or community that the file does not name
21 reactions and 34 genes.
The model file names no subsystems; reactions are grouped by the subsystem or pathway that their identifiers have in BiGG, VMH, KEGG or MetaCyc, so a group may be only a fragment of its pathway.

1. Alcohol dehydrogenase (ethanol, NADP) (ALCD2y), EC 1.1.1.1, 1.1.1.184, 1.1.1.2
   Ethanol + Nicotinamide adenine dinucleotide phosphate <-> Acetaldehyde + H+ + Nicotinamide adenine dinucleotide phosphate - reduced  (cytosol)
   Genes: SEED_fig_6666666_304704_peg_3634

2. Enolase (ENO), EC 4.2.1.11
   D-Glycerate 2-phosphate <-> H2O + Phosphoenolpyruvate  (cytosol)
   Genes: SEED_fig_6666666_304704_peg_4447

3. Pyruvate kinase (PYK), EC 2.7.1.40
   ADP + H+ + Phosphoenolpyruvate -> ATP + Pyruvate  (cytosol)
   Genes: SEED_fig_6666666_304704_peg_2759 or SEED_fig_6666666_304704_peg_2770 or SEED_fig_6666666_304704_peg_4373

4. Pyruvate dehydrogenase (PDH), EC 2.3.1.12
   Coenzyme A + Nicotinamide adenine dinucleotide + Pyruvate -> Acetyl-CoA + CO2 + Nicotinamide adenine dinucleotide - reduced  (cytosol)
   Genes: SEED_fig_6666666_304704_peg_2045 or (SEED_fig_6666666_304704_peg_2314 and SEED_fig_6666666_304704_peg_2315) or (SEED_fig_6666666_304704_peg_4184 and SEED_fig_6666666_304704_peg_4187) or (SEED_fig_6666666_304704_peg_4184 and SEED_fig_6666666_304704_peg_4185 and SEED_fig_6666666_304704_peg_4187)

5. Phosphoenolpyruvate synthase (PPS), EC 2.7.9.2
   ATP + H2O + Pyruvate -> AMP + 2 H+ + Phosphoenolpyruvate + Phosphate  (cytosol)
   Genes: SEED_fig_6666666_304704_peg_2583 or SEED_fig_6666666_304704_peg_4044

6. Phosphoglycerate mutase (PGM), EC 5.4.2.12
   D-Glycerate 2-phosphate <-> 3-Phospho-D-glycerate  (cytosol)
   Genes: SEED_fig_6666666_304704_peg_3294 or SEED_fig_6666666_304704_peg_4101

7. Phosphoglycerate kinase (PGK), EC 2.7.2.3
   3-Phospho-D-glycerate + ATP <-> 3-Phospho-D-glyceroyl phosphate + ADP  (cytosol)
   Genes: SEED_fig_6666666_304704_peg_4368

8. Glyceraldehyde-3-phosphate dehydrogenase (GAPD), EC 1.2.1.59
   Glyceraldehyde 3-phosphate + Nicotinamide adenine dinucleotide + Phosphate <-> 3-Phospho-D-glyceroyl phosphate + H+ + Nicotinamide adenine dinucleotide - reduced  (cytosol)
   Genes: SEED_fig_6666666_304704_peg_2509 or SEED_fig_6666666_304704_peg_2842 or SEED_fig_6666666_304704_peg_3626

9. Fructose-bisphosphate aldolase (FBA), EC 4.1.2.13
   D-Fructose 1,6-bisphosphate <-> Dihydroxyacetone phosphate + Glyceraldehyde 3-phosphate  (cytosol)
   Genes: SEED_fig_6666666_304704_peg_4369

10. Triose-phosphate isomerase (TPI), EC 5.3.1.1
   Dihydroxyacetone phosphate <-> Glyceraldehyde 3-phosphate  (cytosol)
   Genes: SEED_fig_6666666_304704_peg_2073

11. Fructose-bisphosphatase (FBP), EC 3.1.3.11
   D-Fructose 1,6-bisphosphate + H2O -> D-Fructose 6-phosphate + Phosphate  (cytosol)
   Genes: SEED_fig_6666666_304704_peg_2012 or SEED_fig_6666666_304704_peg_3406

12. Phosphofructokinase (PFK), EC 2.7.1.11
   ATP + D-Fructose 6-phosphate -> ADP + D-Fructose 1,6-bisphosphate + H+  (cytosol)
   Genes: SEED_fig_6666666_304704_peg_2067

13. Glucose-6-phosphate isomerase (PGI), EC 5.3.1.9
   D-Glucose 6-phosphate <-> D-Fructose 6-phosphate  (cytosol)
   Genes: SEED_fig_6666666_304704_peg_3394

14. Glucose-6-phosphate phosphatase (G6PP), EC 3.1.3.9
   D-Glucose 6-phosphate + H2O -> D-Glucose + Phosphate  (cytosol)
   Genes: SEED_fig_6666666_304704_peg_580

15. Hexokinase (D-glucose:ATP) (HEX1), EC 2.7.1.2
   ATP + D-Glucose -> ADP + D-Glucose 6-phosphate + H+  (cytosol)
   Genes: SEED_fig_6666666_304704_peg_2771 or SEED_fig_6666666_304704_peg_909

16. 1,4-alpha-glucan branching enzyme (glycogen -> bglycogen) (GLBRAN2), EC 2.4.1.18
   Glycogen -> Branching glycogen  (cytosol)
   Genes: SEED_fig_6666666_304704_peg_569

17. Glycogen phosphorylase (GLCP2), EC 2.4.1.1
   Branching glycogen + Phosphate -> D-Glucose 1-phosphate  (cytosol)
   Genes: SEED_fig_6666666_304704_peg_567

18. Glucose-1-phosphate adenylyltransferase (GLGC), EC 2.7.7.27
   ATP + D-Glucose 1-phosphate + H+ -> ADPglucose + Diphosphate  (cytosol)
   Genes: SEED_fig_6666666_304704_peg_3609

19. Glycogen synthase (ADPGlc) (GLCS1), EC 2.4.1.21
   ADPglucose -> ADP + Glycogen + H+  (cytosol)
   Genes: SEED_fig_6666666_304704_peg_1791 or SEED_fig_6666666_304704_peg_3608

20. Glycogen phosphorylase (GLCP)
   Glycogen + Phosphate -> D-Glucose 1-phosphate  (cytosol)
   Genes: SEED_fig_6666666_304704_peg_567 or SEED_fig_6666666_304704_peg_569

21. Glycogen debranching enzyme (bglycogen -> glycogen) (GLDBRAN2), EC 2.4.1.18
   Branching glycogen -> Glycogen  (cytosol)
   Genes: SEED_fig_6666666_304704_peg_1017